Pentose phosphate pathway in Lacticaseibacillus paracasei NRIC 1917
Subsystem of Lactobacillus paracasei NRIC 1917 (Tjmoutinho/Lactobacillus), a genome-scale metabolic model of Lacticaseibacillus paracasei NRIC 1917. It holds 19 reactions and 27 genes.
The model file names no subsystems; reactions are grouped by the subsystem or pathway that their identifiers have in BiGG, VMH, KEGG or MetaCyc, so a group may be only a fragment of its pathway.

reaction | equation | compartment | EC | gene rule | PMID
beta-D-Glucose:NAD+ 1-oxoreductase | NAD + beta-D-Glucose ⇌ NADH + H+ + Gluconolactone | cytosol | 1.1.1.118, 1.1.1.47 | 1435039_._3_._peg_._939 or 1435039_._3_._peg_._939 | -
beta-D-Glucose:NADP+ 1-oxoreductase | NADP + beta-D-Glucose ⇌ NADPH + H+ + Gluconolactone | cytosol | 1.1.1.119, 1.1.1.47 | 1435039_._3_._peg_._939 or 1435039_._3_._peg_._939 | -
ATP:D-ribose 5-phosphotransferase | ATP + D-Ribose ⇌ ADP + H+ + ribose-5-phosphate | cytosol | 2.7.1.15 | 1435039_._3_._peg_._2910 | -
ATP:D-ribose-5-phosphate diphosphotransferase | ATP + ribose-5-phosphate ⇌ AMP + H+ + PRPP | cytosol | 2.7.6.1 | 1435039_._3_._peg_._341 or 1435039_._3_._peg_._677 | -
Sedoheptulose-7-phosphate:D-glyceraldehyde-3-phosphate glycolaldehyde transferase | Glyceraldehyde3-phosphate + Sedoheptulose7-phosphate ⇌ ribose-5-phosphate + D-Xylulose5-phosphate | cytosol | 2.2.1.1 | 1435039_._3_._peg_._263 or 1435039_._3_._peg_._262 | -
D-Ribose 1,5-phosphomutase | Ribose 1-phosphate ⇌ ribose-5-phosphate | cytosol | 5.4.2.2, 5.4.2.7 | 1435039_._3_._peg_._2855 or 1435039_._3_._peg_._1756 | -
D-Ribulose-5-phosphate 3-epimerase | D-Ribulose5-phosphate ⇌ D-Xylulose5-phosphate | cytosol | 5.1.3.1 | 1435039_._3_._peg_._2334 | -
D-Xylulose 5-phosphate D-glyceraldehyde-3-phosphate-lyase (adding phosphate; acetyl-phosphate-forming) | Phosphate + D-Xylulose5-phosphate → H2O + Glyceraldehyde3-phosphate + Acetylphosphate | cytosol | 4.1.2.22, 4.1.2.9 | 1435039_._3_._peg_._583 | -
2-dehydro-3-deoxy-D-gluconate-6-phosphate D-glyceraldehyde-3-phosphate-lyase | 2-Keto-3-deoxy-6-phosphogluconate ⇌ Pyruvate + Glyceraldehyde3-phosphate | cytosol | 4.1.2.-, 4.1.2.14 | (1435039_._3_._peg_._2858 or 1435039_._3_._peg_._430 or 1435039_._3_._peg_._822) and (1435039_._3_._peg_._430 or 1435039_._3_._peg_._795 or 1435039_._3_._peg_._796) | -
sedoheptulose-7-phosphate:D-glyceraldehyde-3-phosphate glyceronetransferase | Glyceraldehyde3-phosphate + Sedoheptulose7-phosphate ⇌ D-fructose-6-phosphate + D-Erythrose4-phosphate | cytosol | 2.2.1.2 | 1435039_._3_._peg_._275 | -
2-deoxy-D-ribose-5-phosphate acetaldehyde-lyase (D-glyceraldehyde-3-phosphate-forming) | deoxyribose-5-phosphate ⇌ Acetaldehyde + Glyceraldehyde3-phosphate | cytosol | 4.1.2.4 | 1435039_._3_._peg_._2856 or 1435039_._3_._peg_._475 | -
ATP:2-dehydro-3-deoxy-D-gluconate 6-phosphotransferase | ATP + 2-keto-3-deoxygluconate ⇌ ADP + H+ + 2-Keto-3-deoxy-6-phosphogluconate | cytosol | 2.7.1.178, 2.7.1.45 | 1435039_._3_._peg_._2567 or 1435039_._3_._peg_._2918 | -
ATP:(R)-glycerate 2-phosphotransferase | ATP + Glycerate ⇌ ADP + H+ + 2-Phospho-D-glycerate | cytosol | 2.7.1.-, 2.7.1.165, 2.7.1.31 | 1435039_._3_._peg_._2695 | -
2-Deoxy-D-ribose 1-phosphate 1,5-phosphomutase | deoxyribose-1-phosphate ⇌ deoxyribose-5-phosphate | cytosol | 5.4.2.7 | 1435039_._3_._peg_._2855 | -
Deoxyribokinase | ADP + H+ + deoxyribose-5-phosphate ⇌ ATP + Thyminose | cytosol | 2.7.1.15 | 1435039_._3_._peg_._2910 | -
ATP:D-Gluconate 6-phosphotransferase | ATP + GLCN ⇌ ADP + H+ + 6-Phospho-D-gluconate | cytosol | 2.7.1.12 | 1435039_._3_._peg_._605 or 1435039_._3_._peg_._605 | -
6-Phospho-D-gluconate:NADP+ 2-oxidoreductase (decarboxylating) | NADP + 6-Phospho-D-gluconate → NADPH + CO2 + D-Ribulose5-phosphate | cytosol | 1.1.1.351, 1.1.1.44 | 1435039_._3_._peg_._2273 or 1435039_._3_._peg_._245 or 1435039_._3_._peg_._606 | -
beta-D-Glucose-6-phosphate:NADP+ 1-oxoreductase | NADP + beta-D-Glucose 6-phosphate ⇌ NADPH + H+ + 6-phospho-D-glucono-1-5-lactone | cytosol | 1.1.1.49 | 1435039_._3_._peg_._2438 | -
6-Phospho-D-glucono-1,5-lactone lactonohydrolase | H2O + 6-phospho-D-glucono-1-5-lactone → H+ + 6-Phospho-D-gluconate | cytosol | 3.1.1.31 | 1435039_._3_._peg_._1814 | -